Cardiolipin Biosynthesis CL(i-15:0/17:0/i-19:0/i-21:0) (SMP0237770)

Organism: Homo sapiens
Category: Metabolite Pathway / Metabolic

Summary:
Cardiolipin (CL) is an important component of the inner mitochondrial membrane where it constitutes about 20% of the total lipid composition. It is essential for the optimal function of numerous enzymes that are involved in mitochondrial energy metabolism (Wikipedia). Cardiolipin biosynthesis occurs mainly in the mitochondria, but there also exists an alternative synthesis route for CDP-diacylglycerol that takes place in the endoplasmic reticulum. This second route may supplement this pathway. All membrane-localized enzymes are coloured dark green in the image. First, dihydroxyacetone phosphate (or glycerone phosphate) from glycolysis is used by the cytosolic enzyme glycerol-3-phosphate dehydrogenase [NAD(+)] to synthesize sn-glycerol 3-phosphate. Second, the mitochondrial outer membrane enzyme glycerol-3-phosphate acyltransferase esterifies an acyl-group to the sn-1 position of sn-glycerol 3-phosphate to form 1-acyl-sn-glycerol 3-phosphate (lysophosphatidic acid or LPA). Third, the enzyme 1-acyl-sn-glycerol-3-phosphate acyltransferase converts LPA into phosphatidic acid (PA or 1,2-diacyl-sn-glycerol 3-phosphate) by esterifying an acyl-group to the sn-2 position of the glycerol backbone. PA is then transferred to the inner mitochondrial membrane to continue cardiolipin synthesis. Fourth, magnesium-dependent phosphatidate cytidylyltransferase catalyzes the conversion of PA into CDP-diacylglycerol. Fifth, CDP-diacylglycerol--glycerol-3-phosphate 3-phosphatidyltransferase synthesizes phosphatidylglycerophosphate (PGP). Sixth, phosphatidylglycerophosphatase and protein-tyrosine phosphatase dephosphorylates PGP to form phosphatidylglycerol (PG). Last, cardiolipin synthase catalyzes the synthesis of cardiolipin by transferring a phosphatidyl group from a second CDP-diacylglycerol to PG. It requires a divalent metal cation cofactor.

Reactions among these elements:
1. Dihydroxyacetone phosphate + NADH => Glycerol 3-phosphate + NAD; catalyst: Glycerol-3-phosphate dehydrogenase [NAD(+)], cytoplasmic (GPD1)
2. Isopentadecanoyl-CoA + Glycerol 3-phosphate => Coenzyme A + LysoPA(i-15:0/0:0); catalyst: Glycerol-3-phosphate acyltransferase

Proteins:
Glycerol-3-phosphate dehydrogenase [NAD(+)], cytoplasmic (GPD1, P21695); 1-Acyl-sn-glycerol-3-phosphate acyltransferase epsilon (AGPAT5, Q9NUQ2); Phosphatidate cytidylyltransferase 2 (CDS2, O95674); CDP-diacylglycerol--glycerol-3-phosphate 3-phosphatidyltransferase, mitochondrial (PGS1, Q32NB8); Phosphatidylglycerophosphatase and protein-tyrosine phosphatase 1 (PTPMT1, Q8WUK0); Cardiolipin synthase (CRLS1, Q9UJA2); Glycerol-3-phosphate acyltransferase

Genes in the diagram:
GPAM

Metabolites:
CDP-DG(i-19:0/i-21:0); Coenzyme A; Cytidine monophosphate; Cytidine triphosphate; Dihydroxyacetone phosphate; Glycerol 3-phosphate; Heptadecanoyl-CoA; Hydrogen Ion; Isopentadecanoyl-CoA; LysoPA(i-15:0/0:0); NAD; NADH; PG(16:0/16:0); Phosphate; Pyrophosphate; Water

References:
PMID 16678169, PMID 21173190, PMID 22409430, PMID 18238778, PMID 24549054, PMID 7772607, PMID 14702039, PMID 17974005